tRNA-uridine 2-thiolation (bacteria) in Streptococcus gallolyticus subsp. gallolyticus DSM 16831
Subsystem of Generated by homology with MetaCyc database (JunGeng/Microbiota-D3), a genome-scale metabolic model of Streptococcus gallolyticus subsp. gallolyticus DSM 16831. It holds 3 reactions and 4 genes.

- L-cysteine + -Cys- -> L-alanine + C15812 in the system. cysteine desulfurase;L-cysteine:[protein cysteine] sulfurtransferase, encoded by WP_077496770.1 or WP_077497008.1.
- ATP + A(H2) + TusE-S-sulfanylcysteine + a tRNA uridine34 -> AMP + an oxidized electron carrier + diphosphate + H+ + TusE-L-cysteine + a 2-thiouridine in tRNA in the system. tRNA-specific 2-thiouridylase (EC 2.8.1.13), encoded by WP_077497954.1.
- an oxidized electron carrier + glycine + GTP + (-)CH2H4folate + H2O + a 2-thiouridine in tRNA -> DIHYDROFOLATE-GLU-N + A(H2) + GDP + 2 H+ + phosphate + a 5-carboxymethylaminomethyl-2-thiouridine34 in tRNA in the system. 5-carboxymethylaminomethyluridine-tRNA synthase, encoded by WP_077497950.1.